Glycolysis / Gluconeogenesis in an organism or community that the file does not name
Subsystem of VcorneaeATCC50505 (maureencarey/paradigm), a genome-scale metabolic model of an organism or community that the file does not name. It holds 13 reactions and 14 genes.
The model file names no subsystems; reactions are grouped by the subsystem or pathway that their identifiers have in BiGG, VMH, KEGG or MetaCyc, so a group may be only a fragment of its pathway.

reaction | equation | compartment | EC | gene rule | PMID
TPI: Triose-phosphate isomerase | Dihydroxyacetone phosphate → Glyceraldehyde 3-phosphate | cytosol | 5.3.1.1 | VICG_00464-t26_1-p1 or VICG_00465-t26_1-p1 or VICG_02002-t26_1-p1 | -
GAPD: Glyceraldehyde-3-phosphate dehydrogenase | Glyceraldehyde 3-phosphate + NAD+ + Phosphate → 3-Phospho-D-glyceroyl phosphate + H+ + NADH | cytosol | 1.2.1.12, 1.2.1.59 | VICG_00993-t26_1-p1 or VICG_00994-t26_1-p1 | -
DPGM: Diphosphoglyceromutase | 3-Phospho-D-glyceroyl phosphate → 2 3 Disphospho D glycerate + H+ | cytosol | 5.4.2.4 | VICG_00088-t26_1-p1 | -
G6PI3: Glucose 6 phosphate isomerase | Beta D glucose 6 phosphate → D-Fructose 6-phosphate | cytosol | 5.3.1.9 | VICG_01619-t26_1-p1 | -
PFK: Phosphofructokinase | ATP + D-Fructose 6-phosphate → ADP + D-Fructose 1,6-bisphosphate + H+ | cytosol | 2.7.1.11 | (VICG_01273-t26_1-p1 and VICG_01273-t26_1-p1) or VICG_01273-t26_1-p1 | -
ENO: Enolase | D-Glycerate 2-phosphate → H2O + Phosphoenolpyruvate | cytosol | 4.2.1.11 | VICG_01679-t26_1-p1 | -
PYK: Pyruvate kinase | ADP + H+ + Phosphoenolpyruvate → ATP + Pyruvate | cytosol | 2.7.1.40 | VICG_01943-t26_1-p1 | -
PDH: Pyruvate dehydrogenase | CoA + NAD+ + Pyruvate → Acetyl-CoA + CO2 + NADH | cytosol | 1.2.4.1, 1.8.1.4, 1.2.1.51, 2.3.1.12 | (VICG_00720-t26_1-p1 and VICG_00791-t26_1-p1) or VICG_00791-t26_1-p1 | -
PGM: Phosphoglycerate mutase | D-Glycerate 2-phosphate → 3-Phospho-D-glycerate | cytosol | 5.4.2.11, 5.4.2.12, 5.4.2.1 | VICG_00088-t26_1-p1 | -
PGK: Phosphoglycerate kinase | 3-Phospho-D-glycerate + ATP → 3-Phospho-D-glyceroyl phosphate + ADP | cytosol | 2.7.2.3 | VICG_02002-t26_1-p1 | -
ALCD2y: Alcohol dehydrogenase (ethanol, NADP) | Ethanol + NADP+ → Acetaldehyde + H+ + NADPH | cytosol | 1.1.1.71, 1.1.1.2 | VICG_00571-t26_1-p1 | -
PGI: Glucose-6-phosphate isomerase | D-Glucose 6-phosphate → D-Fructose 6-phosphate | cytosol | 5.3.1.9 | VICG_01619-t26_1-p1 or VICG_01620-t26_1-p1 | -
G6PI2: Glucose-6-phosphate isomerase (g6p-B) | Beta D glucose 6 phosphate → Beta-D-Fructose 6-phosphate | cytosol | 5.3.1.9 | VICG_01619-t26_1-p1 | -